One subsystem of Lactobacillus murinus ASF361 (Tjmoutinho/Lactobacillus), a genome-scale metabolic model of Ligilactobacillus murinus ASF361: 10 reactions and 8 genes.
The model file names no subsystems; reactions are grouped by the subsystem or pathway that their identifiers have in BiGG, VMH, KEGG or MetaCyc, so a group may be only a fragment of its pathway.

reaction | equation | compartment | EC | gene rule | PMID
N-Ribosylnicotinamide:orthophosphate ribosyltransferase | Phosphate + N-Ribosylnicotinamide <-> H+ + Nicotinamide + Ribose 1-phosphate | cytosol | 2.4.2.1 | 1235801_._4_._peg_._387 | -
Nicotinamide amidohydrolase | H2O + Nicotinamide -> NH3 + Niacin | cytosol | 3.5.1.19, 3.5.1.4 | 1235801_._4_._peg_._1362 | -
Nicotinate D-ribonucleoside:orthophosphate ribosyltransferase | Phosphate + Nicotinate D-ribonucleoside <-> H+ + Niacin + Ribose 1-phosphate | cytosol | 2.4.2.1 | 1235801_._4_._peg_._387 | -
Nicotinate D-ribonucleotide:diphosphate phosphoribosyltransferase | PPi + Nicotinate ribonucleotide <-> PRPP + Niacin | cytosol | 2.4.2.11 | 1235801_._4_._peg_._2012 | -
Nicotinate-nucleotide:pyrophosphate phosphoribosyltransferase (carboxylating) | H+ + PRPP + Quinolinate -> CO2 + PPi + Nicotinate ribonucleotide | cytosol | 2.4.2.19 | 1235801_._4_._peg_._1004 | -
ATP:nicotinamide-nucleotide adenylyltransferase | ATP + Nicotinate ribonucleotide <-> PPi + Deamido-NAD | cytosol | 2.7.7.1, 2.7.7.18 | 1235801_._4_._peg_._19 or 1235801_._4_._peg_._19 | -
deamido-NAD+:ammonia ligase (AMP-forming) | ATP + NH3 + Deamido-NAD -> NAD + PPi + AMP + 2 H+ | cytosol | 6.3.1.5, 6.3.5.1 | 1235801_._4_._peg_._2011 | -
ATP:N-ribosylnicotinamide 5'-phosphotransferase | ATP + N-Ribosylnicotinamide <-> ADP + H+ + Nicotinamide ribonucleotide | cytosol | 2.7.1.22 | 1235801_._4_._peg_._403 | -
ATP:nicotinamide-nucleotide adenylyltransferase | ATP + Nicotinamide ribonucleotide <-> NAD + PPi | cytosol | 2.7.7.1, 2.7.7.18 | 1235801_._4_._peg_._19 | -
ATP:NAD+ 2'-phosphotransferase | ATP + NAD <-> NADP + ADP + H+ | cytosol | 2.7.1.23 | 1235801_._4_._peg_._551 | -

Subsystem: Nicotinate and nicotinamide metabolism